# Nucleotide metabolism - Bacillus amyloliquefaciens XH7
KEGG pathway bxh01232
Organism: Bacillus amyloliquefaciens XH7 (Prokaryotes > Bacteria > Bacilli > Bacillus)
The steps and any description are KEGG's general ones. This genome's genes are matched to them by orthology.
Class: Pathway map

Deoxyribonucleotide biosynthesis, ADP/GDP/CDP/UDP => dATP/dGTP/dCTP/dUTP (module M00053, complete in this genome):
Step 1: ADP => dADP. dADP + Thioredoxin disulfide + H2O <=> Thioredoxin + ADP (R02017, EC 1.17.4.1). Catalysed by ribonucleoside-diphosphate reductase alpha chain: BAXH7_01285, bnrdE (BAXH7_01388), BAXH7_01390, nrdE (BAXH7_01721); ribonucleoside-diphosphate reductase beta chain: BAXH7_01392, nrdF (BAXH7_01720).
Step 2: dADP <=> dATP. ATP + dADP <=> ADP + dATP (R01137, EC 2.7.4.6). Catalysed by nucleoside-diphosphate kinase: ndk (BAXH7_01170).
Step 3: New starting compound: GDP => dGDP. dGDP + Thioredoxin disulfide + H2O <=> GDP + Thioredoxin (R02019, EC 1.17.4.1). Catalysed by ribonucleoside-diphosphate reductase alpha chain: BAXH7_01285, bnrdE, BAXH7_01390, nrdE; ribonucleoside-diphosphate reductase beta chain: BAXH7_01392, nrdF.
Step 4: dGDP <=> dGTP. ATP + dGDP <=> ADP + dGTP (R01857, EC 2.7.4.6). Catalysed by nucleoside-diphosphate kinase: ndk.
Step 5: New starting compound: CDP => dCDP. dCDP + Thioredoxin disulfide + H2O <=> Thioredoxin + CDP (R02024, EC 1.17.4.1). Catalysed by ribonucleoside-diphosphate reductase alpha chain: BAXH7_01285, bnrdE, BAXH7_01390, nrdE; ribonucleoside-diphosphate reductase beta chain: BAXH7_01392, nrdF.
Step 6: dCDP <=> dCTP. ATP + dCDP <=> ADP + dCTP (R02326, EC 2.7.4.6). Catalysed by nucleoside-diphosphate kinase: ndk.
Step 7: New starting compound: UDP <=> dUDP. dUDP + Thioredoxin disulfide + H2O <=> Thioredoxin + UDP (R02018, EC 1.17.4.1). Catalysed by ribonucleoside-diphosphate reductase alpha chain: BAXH7_01285, bnrdE, BAXH7_01390, nrdE; ribonucleoside-diphosphate reductase beta chain: BAXH7_01392, nrdF.
Step 8: dUDP <=> dUTP. ATP + dUDP <=> ADP + dUTP (R02331, EC 2.7.4.6). Catalysed by nucleoside-diphosphate kinase: ndk.

Pyrimidine deoxyribonucleotide biosynthesis, UDP => dTTP (module M00938, complete in this genome):
Step 1: UDP <=> dUDP. Reaction R02018 (BAXH7_01285, bnrdE, BAXH7_01390, nrdE, BAXH7_01392, nrdF), as in step 7 of module M00053.
Step 2: dUDP <=> dUTP. Reaction R02331 (ndk), as in step 8 of module M00053.
Step 3: dUTP => dUMP. dUTP + H2O <=> dUMP + Diphosphate (R02100, EC 3.6.1.23). Catalysed by dUTP diphosphatase: yosS (BAXH7_01395), yncF (BAXH7_01672).
Step 4: dUMP => dTMP. dUMP + 5,10-Methylenetetrahydrofolate <=> Dihydrofolate + dTMP (R02101, EC 2.1.1.45). Catalysed by thymidylate synthase: thyA (BAXH7_01400), thyBA (BAXH7_01441).
Step 5: dTMP => dTDP. ATP + dTMP <=> ADP + dTDP (R02094, EC 2.7.4.9). Catalysed by dTMP kinase: tmk (BAXH7_00032).
Step 6: dTDP <=> dTTP. ATP + dTDP <=> ADP + dTTP (R02093, EC 2.7.4.6). Catalysed by nucleoside-diphosphate kinase: ndk.

Guanine ribonucleotide biosynthesis, IMP => GDP,GTP (module M00050, complete in this genome):
Step 1: IMP => Xanthosine 5'-phosphate. IMP + NAD+ + H2O <=> Xanthosine 5'-phosphate + NADH + H+ (R01130, EC 1.1.1.205). Catalysed by IMP dehydrogenase: guaB (BAXH7_00009).
Step 2: Xanthosine 5'-phosphate => GMP. ATP + Xanthosine 5'-phosphate + Ammonia <=> AMP + Diphosphate + GMP (R01230, EC 6.3.5.2). Catalysed by GMP synthase (glutamine-hydrolysing): guaA (BAXH7_00618). Alternatively: ATP + Xanthosine 5'-phosphate + L-Glutamine + H2O <=> AMP + Diphosphate + GMP + L-Glutamate (R01231, EC 6.3.5.2). Catalysed by GMP synthase (glutamine-hydrolysing): guaA.
Step 3: GMP <=> GDP. ATP + GMP <=> ADP + GDP (R00332, EC 2.7.4.8). Catalysed by guanylate kinase: gmk (BAXH7_01893).
Step 4: GDP <=> GTP. ATP + GDP <=> ADP + GTP (R00330, EC 2.7.4.6). Catalysed by nucleoside-diphosphate kinase: ndk.

Pyrimidine ribonucleotide biosynthesis, UMP => UDP/UTP,CDP/CTP (module M00052, complete in this genome):
Step 1: UMP <=> UDP. ATP + UMP <=> ADP + UDP (R00158, EC 2.7.4.22). Catalysed by uridylate kinase: pyrH (BAXH7_01810).
Step 2: UDP <=> UTP. ATP + UDP <=> ADP + UTP (R00156, EC 2.7.4.6). Catalysed by nucleoside-diphosphate kinase: ndk.
Step 3: UTP => CTP. ATP + UTP + Ammonia <=> ADP + Orthophosphate + CTP (R00571, EC 6.3.4.2). Catalysed by CTP synthase: pyrG (BAXH7_03853). Alternatively: ATP + UTP + L-Glutamine + H2O <=> ADP + Orthophosphate + CTP + L-Glutamate (R00573, EC 6.3.4.2). Catalysed by CTP synthase: pyrG.
Step 4: CTP <=> CDP. ATP + CDP <=> ADP + CTP (R00570, EC 2.7.4.6). Catalysed by nucleoside-diphosphate kinase: ndk.

Adenine ribonucleotide biosynthesis, IMP => ADP,ATP (module M00049, complete in this genome):
Step 1: IMP => N6-(1,2-Dicarboxyethyl)-AMP. GTP + IMP + L-Aspartate <=> GDP + Orthophosphate + N6-(1,2-Dicarboxyethyl)-AMP (R01135, EC 6.3.4.4). Catalysed by adenylosuccinate synthase: BAXH7_04175.
Step 2: N6-(1,2-Dicarboxyethyl)-AMP => AMP. N6-(1,2-Dicarboxyethyl)-AMP <=> Fumarate + AMP (R01083, EC 4.3.2.2). Catalysed by adenylosuccinate lyase: purB (BAXH7_00630).
Step 3: AMP <=> ADP. ATP + AMP <=> 2 ADP (R00127, EC 2.7.4.3). Catalysed by adenylate kinase: adk (BAXH7_00140).
Step 4: ADP <=> ATP. ATP + NDP <=> ADP + Nucleoside triphosphate (R00331, EC 2.7.4.6). Catalysed by nucleoside-diphosphate kinase: ndk.

Adenine ribonucleotide degradation, AMP => Urate (module M00958, partly present):
Step 1: AMP => IMP. Reaction R00181. No gene is listed for this step.
Step 2: IMP => Inosine. IMP + H2O <=> Inosine + Orthophosphate (R01126, EC 3.1.3.5). Catalysed by 5'-nucleotidase: yhcR (BAXH7_00895), yunD (BAXH7_03341); 2',3'-cyclic-nucleotide 2'-phosphodiesterase / 3'-nucleotidase / 5'-nucleotidase: yfkN (BAXH7_00751).
Step 3: From the substrate of step 1: AMP => Adenosine. AMP + H2O <=> Adenosine + Orthophosphate (R00183, EC 3.1.3.5). Catalysed by 5'-nucleotidase: yhcR, yunD; 2',3'-cyclic-nucleotide 2'-phosphodiesterase / 3'-nucleotidase / 5'-nucleotidase: yfkN.
Step 4: Adenosine => Inosine. Adenosine + H2O <=> Inosine + Ammonia (R01560, EC 3.5.4.4). Catalysed by purine-nucleoside/S-methyl-5'-thioadenosine phosphorylase / adenosine deaminase: ylmD (BAXH7_01927).
Step 5: Inosine <=> Hypoxanthine. Inosine + Orthophosphate <=> Hypoxanthine + alpha-D-Ribose 1-phosphate (R01863, EC 2.4.2.1). Catalysed by purine-nucleoside phosphorylase: punA (BAXH7_01092); purine-nucleoside phosphorylase: deoD (BAXH7_01487); purine-nucleoside/S-methyl-5'-thioadenosine phosphorylase / adenosine deaminase: ylmD.
Step 6: Hypoxanthine => Xanthine. Reaction R01768 or R01769. No gene is listed for this step.
Step 7: Xanthine => Urate. Reaction R02103 or R02107. No gene is listed for this step.

Guanine ribonucleotide degradation, GMP => Urate (module M00959, partly present):
Step 1: GMP => Guanosine. GMP + H2O <=> Guanosine + Orthophosphate (R01227, EC 3.1.3.5). Catalysed by 5'-nucleotidase: yhcR, yunD; 2',3'-cyclic-nucleotide 2'-phosphodiesterase / 3'-nucleotidase / 5'-nucleotidase: yfkN.
Step 2: Guanosine <=> Guanine. Guanosine + Orthophosphate <=> Guanine + alpha-D-Ribose 1-phosphate (R02147, EC 2.4.2.1). Catalysed by purine-nucleoside phosphorylase: punA; purine-nucleoside phosphorylase: deoD; purine-nucleoside/S-methyl-5'-thioadenosine phosphorylase / adenosine deaminase: ylmD.
Step 3: Guanine => Xanthine. Reaction R01676. No gene is listed for this step.
Step 4: Xanthine => Urate. Reaction R02103 or R02107. No gene is listed for this step.

Further reactions:
  Adenine <=> AMP. AMP + Diphosphate <=> Adenine + 5-Phospho-alpha-D-ribose 1-diphosphate (R00190, EC 2.4.2.7). Catalysed by adenine phosphoribosyltransferase: apt (BAXH7_02776).
  Adenine => Hypoxanthine. Adenine + H2O <=> Hypoxanthine + Ammonia (R01244, EC 3.5.4.2). Catalysed by adenine deaminase: yerA (BAXH7_00643), adeC (BAXH7_02018).
  Hypoxanthine => IMP. IMP + Diphosphate <=> Hypoxanthine + 5-Phospho-alpha-D-ribose 1-diphosphate (R01132, EC 2.4.2.8). Catalysed by hypoxanthine phosphoribosyltransferase: hprT (BAXH7_00073).
  GMP => IMP. IMP + Ammonia + NADP+ <=> GMP + NADPH + H+ (R01134, EC 1.7.1.7). Catalysed by GMP reductase: BAXH7_03266.
  Deoxyguanosine => dGMP. ATP + Deoxyguanosine <=> ADP + dGMP (R01967, EC 2.7.1.113). Catalysed by deoxyguanosine kinase: dgk (BAXH7_00017).
  dGMP => Deoxyguanosine. dGMP + H2O <=> Deoxyguanosine + Orthophosphate (R01968, EC 3.1.3.5). Catalysed by 5'-nucleotidase: yhcR, yunD; 2',3'-cyclic-nucleotide 2'-phosphodiesterase / 3'-nucleotidase / 5'-nucleotidase: yfkN.
  Deoxyguanosine <=> Guanine. Deoxyguanosine + Orthophosphate <=> Guanine + 2-Deoxy-D-ribose 1-phosphate (R01969, EC 2.4.2.1). Catalysed by purine-nucleoside phosphorylase: punA; purine-nucleoside phosphorylase: deoD.
  Guanine => GMP. GMP + Diphosphate <=> Guanine + 5-Phospho-alpha-D-ribose 1-diphosphate (R01229, EC 2.4.2.22, 2.4.2.8). Catalysed by hypoxanthine phosphoribosyltransferase: hprT; xanthine phosphoribosyltransferase: xpt (BAXH7_01236).
  dGMP <=> dGDP. ATP + dGMP <=> ADP + dGDP (R02090, EC 2.7.4.8). Catalysed by guanylate kinase: gmk.
  Uracil => UMP. UMP + Diphosphate <=> Uracil + 5-Phospho-alpha-D-ribose 1-diphosphate (R00966, EC 2.4.2.9). Catalysed by uracil phosphoribosyltransferase: upp (BAXH7_03825); pyrimidine operon attenuation protein / uracil phosphoribosyltransferase: pyrR (BAXH7_01917).
  UMP => Uridine. UMP + H2O <=> Uridine + Orthophosphate (R00963, EC 3.1.3.5). Catalysed by 5'-nucleotidase: yhcR, yunD; 2',3'-cyclic-nucleotide 2'-phosphodiesterase / 3'-nucleotidase / 5'-nucleotidase: yfkN.
  Uridine => UMP. ATP + Uridine <=> ADP + UMP (R00964, EC 2.7.1.48). Catalysed by uridine kinase: udk (BAXH7_02743).
  Uridine => UMP. GTP + Uridine <=> GDP + UMP (R00968, EC 2.7.1.48). Catalysed by uridine kinase: udk.
  Uridine <=> Uracil. Uridine + Orthophosphate <=> Uracil + alpha-D-Ribose 1-phosphate (R01876, EC 2.4.2.2). Catalysed by pyrimidine-nucleoside phosphorylase: pdp (BAXH7_04084).
  CMP => Cytidine. CMP + H2O <=> Cytidine + Orthophosphate (R00511, EC 3.1.3.5). Catalysed by 5'-nucleotidase: yhcR, yunD; 2',3'-cyclic-nucleotide 2'-phosphodiesterase / 3'-nucleotidase / 5'-nucleotidase: yfkN.
  Cytidine => CMP. ATP + Cytidine <=> ADP + CMP (R00513, EC 2.7.1.48). Catalysed by uridine kinase: udk.
  CMP <=> CDP. ATP + CMP <=> ADP + CDP (R00512, EC 2.7.4.25). Catalysed by CMP/dCMP kinase: cmk (BAXH7_01154).
  Cytidine => CMP. GTP + Cytidine <=> GDP + CMP (R00517, EC 2.7.1.48). Catalysed by uridine kinase: udk.
  Cytidine => Uridine. Cytidine + H2O <=> Uridine + Ammonia (R01878, EC 3.5.4.5). Catalysed by cytidine deaminase: cdd (BAXH7_02651).
  Cytidine <=> Cytosine. Cytidine + Orthophosphate <=> Cytosine + alpha-D-Ribose 1-phosphate (R02296, EC 2.4.2.2). Catalysed by pyrimidine-nucleoside phosphorylase: pdp.
  dCMP => dUMP. dCMP + H2O <=> dUMP + Ammonia (R01663, EC 3.5.4.12). Catalysed by dCMP deaminase: comEB (BAXH7_02680).
  dUMP => dUDP. ATP + dUMP <=> ADP + dUDP (R02098, EC 2.7.4.9). Catalysed by dTMP kinase: tmk.
  dUMP => Deoxyuridine. dUMP + H2O <=> Deoxyuridine + Orthophosphate (R02102, EC 3.1.3.5). Catalysed by 5'-nucleotidase: yhcR, yunD; 2',3'-cyclic-nucleotide 2'-phosphodiesterase / 3'-nucleotidase / 5'-nucleotidase: yfkN.
  Deoxyuridine => dUMP. ATP + Deoxyuridine <=> ADP + dUMP (R02099, EC 2.7.1.21). Catalysed by thymidine kinase: tdk (BAXH7_03843).
  dCMP => Deoxycytidine. dCMP + H2O <=> Deoxycytidine + Orthophosphate (R01664, EC 3.1.3.5). Catalysed by 5'-nucleotidase: yhcR, yunD; 2',3'-cyclic-nucleotide 2'-phosphodiesterase / 3'-nucleotidase / 5'-nucleotidase: yfkN.
  Deoxycytidine => dCMP. ATP + Deoxycytidine <=> ADP + dCMP (R01666, EC 2.7.1.74). Catalysed by deoxyadenosine/deoxycytidine kinase: dcK (BAXH7_00016).
  dCMP <=> dCDP. ATP + dCMP <=> ADP + dCDP (R01665, EC 2.7.4.25). Catalysed by CMP/dCMP kinase: cmk.
  Deoxycytidine => Deoxyuridine. Deoxycytidine + H2O <=> Deoxyuridine + Ammonia (R02485, EC 3.5.4.5). Catalysed by cytidine deaminase: cdd.
  dTMP => Thymidine. dTMP + H2O <=> Thymidine + Orthophosphate (R01569, EC 3.1.3.5). Catalysed by 5'-nucleotidase: yhcR, yunD; 2',3'-cyclic-nucleotide 2'-phosphodiesterase / 3'-nucleotidase / 5'-nucleotidase: yfkN.
  Thymidine => dTMP. ATP + Thymidine <=> ADP + dTMP (R01567, EC 2.7.1.21). Catalysed by thymidine kinase: tdk.
  Thymidine <=> Thymine. Thymidine + Orthophosphate <=> Thymine + 2-Deoxy-D-ribose 1-phosphate (R01570, EC 2.4.2.2). Catalysed by pyrimidine-nucleoside phosphorylase: pdp.
  dTTP => dTMP. dTTP + H2O <=> dTMP + Diphosphate (R11323, EC 3.6.1.-). Catalysed by nucleoside triphosphate pyrophosphatase: maf (BAXH7_02817).
  Adenosine <=> Adenine. Adenosine + Orthophosphate <=> Adenine + alpha-D-Ribose 1-phosphate (R01561, EC 2.4.2.1). Catalysed by purine-nucleoside phosphorylase: punA; purine-nucleoside phosphorylase: deoD; purine-nucleoside/S-methyl-5'-thioadenosine phosphorylase / adenosine deaminase: ylmD.
  Xanthine => Xanthosine 5'-phosphate. Xanthosine 5'-phosphate + Diphosphate <=> Xanthine + 5-Phospho-alpha-D-ribose 1-diphosphate (R02142, EC 2.4.2.22, 2.4.2.8). Catalysed by hypoxanthine phosphoribosyltransferase: hprT; xanthine phosphoribosyltransferase: xpt.
  Xanthosine 5'-phosphate => Xanthosine. Xanthosine 5'-phosphate + H2O <=> Xanthosine + Orthophosphate (R02719, EC 3.1.3.5). Catalysed by 5'-nucleotidase: yhcR, yunD; 2',3'-cyclic-nucleotide 2'-phosphodiesterase / 3'-nucleotidase / 5'-nucleotidase: yfkN.
  Xanthosine <=> Xanthine. Xanthosine + Orthophosphate <=> Xanthine + alpha-D-Ribose 1-phosphate (R02297, EC 2.4.2.1). Catalysed by purine-nucleoside phosphorylase: punA; purine-nucleoside phosphorylase: deoD.
  UTP => UMP. UTP + H2O <=> UMP + Diphosphate (R00662, EC 3.6.1.-). Catalysed by nucleoside triphosphate pyrophosphatase: maf.
  CTP => CMP. CTP + H2O <=> CMP + Diphosphate (R00515, EC 3.6.1.-). Catalysed by nucleoside triphosphate pyrophosphatase: maf.
  XTP => Xanthosine 5'-phosphate. XTP + H2O <=> Xanthosine 5'-phosphate + Diphosphate (R02720, EC 3.6.1.66). Catalysed by XTP/dITP diphosphohydrolase: ysnA (BAXH7_02851).
  dIDP <=> dITP. ATP + dIDP <=> ADP + dITP (R03530, EC 2.7.4.6). Catalysed by nucleoside-diphosphate kinase: ndk.
  dITP => 2'-Deoxyinosine 5'-phosphate. dITP + H2O <=> 2'-Deoxyinosine 5'-phosphate + Diphosphate (R03531, EC 3.6.1.66). Catalysed by XTP/dITP diphosphohydrolase: ysnA.
  2'-Deoxyinosine 5'-phosphate => Deoxyinosine. 2'-Deoxyinosine 5'-phosphate + H2O <=> Deoxyinosine + Orthophosphate (R12958, EC 3.1.3.5). Catalysed by 5'-nucleotidase: yhcR, yunD; 2',3'-cyclic-nucleotide 2'-phosphodiesterase / 3'-nucleotidase / 5'-nucleotidase: yfkN.
  Deoxyinosine <=> Hypoxanthine. Deoxyinosine + Orthophosphate <=> Hypoxanthine + 2-Deoxy-D-ribose 1-phosphate (R02748, EC 2.4.2.1). Catalysed by purine-nucleoside phosphorylase: punA; purine-nucleoside phosphorylase: deoD.
  IDP <=> ITP. ATP + IDP <=> ADP + ITP (R00722, EC 2.7.4.6). Catalysed by nucleoside-diphosphate kinase: ndk.
  dAMP <=> dADP. ATP + dAMP <=> ADP + dADP (R01547, EC 2.7.4.3). Catalysed by adenylate kinase: adk.
  dAMP => Deoxyadenosine. dAMP + H2O <=> Deoxyadenosine + Orthophosphate (R02088, EC 3.1.3.5). Catalysed by 5'-nucleotidase: yhcR, yunD; 2',3'-cyclic-nucleotide 2'-phosphodiesterase / 3'-nucleotidase / 5'-nucleotidase: yfkN.
  Deoxyadenosine => dAMP. ATP + Deoxyadenosine <=> ADP + dAMP (R02089, EC 2.7.1.76). Catalysed by deoxyadenosine/deoxycytidine kinase: dcK.
  Deoxyadenosine <=> Adenine. Deoxyadenosine + Orthophosphate <=> Adenine + 2-Deoxy-D-ribose 1-phosphate (R02557, EC 2.4.2.1). Catalysed by purine-nucleoside phosphorylase: punA; purine-nucleoside phosphorylase: deoD.

Modules complete in this genome:
  Adenine ribonucleotide biosynthesis, IMP => ADP,ATP (M00049)
  Guanine ribonucleotide biosynthesis, IMP => GDP,GTP (M00050)
  Pyrimidine ribonucleotide biosynthesis, UMP => UDP/UTP,CDP/CTP (M00052)
  Deoxyribonucleotide biosynthesis, ADP/GDP/CDP/UDP => dATP/dGTP/dCTP/dUTP (M00053)
  Pyrimidine deoxyribonucleotide biosynthesis, UDP => dTTP (M00938)
